One subsystem of MM130.1 (migp11/consistency-analysis), a genome-scale metabolic model of an organism or community that the file does not name: 5 reactions and 1 gene.

- L-Aspartate + ATP + H+ => ADP + 4-Phospho-L-aspartate in the cytosol. ATP:L-aspartate 4-phosphotransferase (EC 2.7.2.4), encoded by GENE.
- NADPH + 4-Phospho-L-aspartate => Phosphate + NADP + L-Aspartate4-semialdehyde in the cytosol. L-Aspartate-4-semialdehyde:NADP+ oxidoreductase (phosphorylating) (EC 1.2.1.11), encoded by GENE.
- L-Homoserine + NAD <=> NADH + L-Aspartate4-semialdehyde + H+ in the cytosol. L-Homoserine:NAD+ oxidoreductase (EC 1.1.1.3), encoded by GENE.
- O-Phospho-L-homoserine + H2O => L-Threonine + Phosphate + H+ in the cytosol. O-Phospho-L-homoserine phospho-lyase (adding water) (EC 4.2.3.1), encoded by GENE.
- 2-Oxoglutarate + 4-Hydroxy-L-glutamate => 4-Hydroxy-2-oxoglutarate + DL-Glutaminic acid in the cytosol. 4-Hydroxy-L-glutamate:2-oxoglutarate aminotransferase (EC 2.6.1.23), encoded by GENE.

Subsystem: Threonine and Homoserine Biosynthesis